Reactions with no subsystem in Escherichia coli S17
Subsystem of AGORA2 Escherichia coli S17, a genome-scale metabolic model of Escherichia coli S17, version 2.01. It holds 36 reactions and 11 genes.

reaction | equation | compartment | EC | gene rule | PMID
ATP synthase (four protons for one ATP), periplasmatic | ADP [cytosol] + 4 proton [periplasm] + hydrogenphosphate [cytosol] => ATP [cytosol] + Water [cytosol] + 3 proton [cytosol] | several | - | - | -
cytochrome oxidase bd (ubiquinol-8: 2 protons), periplasmatic | 2 proton [cytosol] + 0.5 O2 [cytosol] + Ubiquinol-8 [cytosol] => Water [cytosol] + 2 proton [periplasm] + Ubiquinone-8 [cytosol] | several | - | - | -
formate dehydrogenase (quinone-8: 2 protons), periplasmatic | Formate [cytosol] + 3 proton [cytosol] + Ubiquinone-8 [cytosol] => Carbon dioxide [cytosol] + 2 proton [periplasm] + Ubiquinol-8 [cytosol] | several | - | - | -
FMNH2-dependent monooxygenase | Reduced FMN + Isethionic acid + O2 => FMN + glycolaldehyde + Water + proton + Sulfite | cytosol | 1.14.14.5 | C201_RS17780 | -
FMNH2-dependent monooxygenase (methanesulfonate) | Reduced FMN + methanesulfonate + O2 => formaldehyde + FMN + Water + proton + Sulfite | cytosol | 1.14.14.34, 1.14.14.5, 1.14.14. | C201_RS17780 | -
FMNH2-dependent monooxygenase (ethanesulfonate) | ethanesulfonate + Reduced FMN + O2 => Acetaldehyde + FMN + Water + proton + Sulfite | cytosol | - | C201_RS17780 | -
FMNH2-dependent monooxygenase (butanesulfonate) | butanesulfonate + Reduced FMN + O2 => Butanal + FMN + Water + proton + Sulfite | cytosol | 1.14.14.5 | C201_RS17780 | -
FMN-dependent monooxygenase (hexanesulfonate) | Reduced FMN + hexanesulfonate + O2 => FMN + Water + proton + hexanal + Sulfite | cytosol | - | C201_RS17780 | -
FMNH2-dependent monooxygenase (sulfoacetate) | Reduced FMN + O2 + sulfoacetate => FMN + glyoxylate + Water + proton + Sulfite | cytosol | - | C201_RS17780 | -
frdo | Reduced ferredoxin + Nicotinamide adenine dinucleotide phosphate => Oxidized ferredoxin + proton + Nicotinamide adenine dinucleotide phosphate - reduced | cytosol | 1.18.1.2 | C201_RS03685 | -
hydrogen:ferredoxin oxidoreductase | Reduced ferredoxin => Oxidized ferredoxin + Hydrogen | cytosol | 1.12.7.2 | - | -
hydrogenase (ubiquinone-8: 2 protons), periplasmatic | Hydrogen [cytosol] + 2 proton [cytosol] + Ubiquinone-8 [cytosol] => 2 proton [periplasm] + Ubiquinol-8 [cytosol] | several | - | - | -
Hydrogenase (menaquinone8: 2 protons), periplasmatic | Hydrogen [cytosol] + 2 proton [cytosol] + Menaquinone 8 [cytosol] => 2 proton [periplasm] + Menaquinol 8 [cytosol] | several | - | - | -
Cytochrome oxidase, proton pump (Menaquinol), periplasmatic | 4 proton [cytosol] + Menaquinol 8 [cytosol] + 0.5 O2 [cytosol] => Water [cytosol] + 4 proton [periplasm] + Menaquinone 8 [cytosol] | several | - | - | -
NADH dehydrogenase (menaquinone-8 & 0 protons) | proton + Menaquinone 8 + Nicotinamide adenine dinucleotide - reduced => Menaquinol 8 + Nicotinamide adenine dinucleotide | cytosol | 1.6.5.3 | C201_RS16935 | -
cytochrome oxidase bd (menaquinol-8: 2 protons), periplasmatic | 2 proton [cytosol] + Menaquinol 8 [cytosol] + 0.5 O2 [cytosol] => Water [cytosol] + 2 proton [periplasm] + Menaquinone 8 [cytosol] | several | - | - | -
bio1 | 0.0079397 10-Formyltetrahydrofolate + 0.0079397 2-Demethylmenaquinone 8 + 0.0079397 5-Methyltetrahydrofolate + 0.0079397 acyl carrier protein + 0.0018061 Peptidoglycan polymer (n subunits) + 0.0079397 Adenosylcobalamin + 0.26756 L-alanine + 0.0079397 S-Adenosyl-L-methionine + 0.1934 L-arginine + 0.14833 L-asparagine + 0.14833 L-aspartate + 41.2914 ATP + 0.0079397 calcium(2+) + 0.0079397 Chloride + 0.0085871 cardiolipin (tetraoctadecanoyl, n-C18:0) + 0.0085871 cardiolipin (14-methyl-hexadecanoyl, anteiso-C17) + 0.0085871 cardiolipin (15-methyl-hexadecanoyl, iso-C17) + 0.0079397 Coenzyme A + 0.0079397 Co2+ + 0.025039 core oligosaccharide lipid A + 0.026124 CTP + 0.0079397 Cu2+ + 0.056954 L-cysteine + 0.013222 dATP + 0.013652 dCTP + 0.013652 dGTP + DNA replication + 0.013222 dTTP + 0.0079397 Flavin adenine dinucleotide oxidized + 0.0079397 Fe2+ + 0.0079397 Fe3+ + 0.261 L-glutamine + 0.261 L-glutamate + 0.40933 Glycine + 0.0079397 Reduced glutathione + 0.042403 GTP + 41.257 proton + 0.081948 L-histidine + 0.27043 L-isoleucine + 0.0079397 potassium + 0.02504 KDO(2)-lipid IV(A) with laurate + 0.34746 L-leucine + 0.3237 L-lysine + 0.1135 L-methionine + 0.0079397 magnesium + 0.0079397 Mn2+ + 0.0079397 Menaquinone 8 + 0.0079397 Nicotinamide adenine dinucleotide + 0.0079397 Nicotinamide adenine dinucleotide phosphate + 0.0085871 phosphatidylethanolamine (dioctadecanoyl, n-C18:0) + 0.0085871 Phosphatidylethanolamine (14-methyl-hexadecanoyl, anteiso-C17) + 0.0085871 Phosphatidylethanolamine (15-methyl-hexadecanoyl, iso-C17) + 0.0085871 Phosphatidylglycerol (dioctadecanoyl, n-C18:0) + 0.0085871 Phosphatidylglycerol (14-methyl-hexadecanoyl, anteiso-C17) + 0.0085871 Phosphatidylglycerol (15-methyl-hexadecanoyl, iso-C17) + 0.17619 L-phenylalanine + 0.0079397 Protoheme + 0.16103 L-proline + Protein biosynthesis + 0.0079397 Putrescine + 0.0079397 Pyridoxal 5-phosphate + 0.0079397 Ubiquinone-8 + 0.0079397 Riboflavin + RNA transcription + 0.21675 L-serine + 0.0079397 Siroheme + 0.0079397 sulfate + 0.0079397 Spermidine + 0.0079397 5,6,7,8-Tetrahydrofolate + 0.0079397 Thiamine diphosphate + 0.18684 L-threonine + 0.054496 L-tryptophan + 0.11104 L-tyrosine + 0.0018061 Undecaprenyl diphosphate + 0.028225 UTP + 0.30772 L-valine + 0.0079397 Zinc => 0.0072242 Peptidoglycan polymer (n-1 subunits) + 41.257 ADP + 0.0079397 apoprotein + Produced biomass + 0.0079397 Cobinamide + 0.0079397 5,6-Dimethylbenzimidazole + 45.354 Water + 41.2491 hydrogenphosphate + 0.18489 Diphosphate | cytosol | - | - | -
Dimethyl sulfoxide reductase (Menaquinol 8) | Dimethyl sulfoxide + Menaquinol 8 => Dimethyl sulfide + Water + Menaquinone 8 | cytosol | 1.8.5.3 | C201_RS17980 and C201_RS17990 and C201_RS17985 | -
Dimethyl sulfoxide reductase (Menaquinol), periplasmatic | Dimethyl sulfoxide [periplasm] + Menaquinol 8 [cytosol] => Dimethyl sulfide [periplasm] + Water [periplasm] + Menaquinone 8 [cytosol] | several | - | - | -
Ammonia-forming cytochrome c nitrite reductase, periplasmic (Menaquinol), periplasmatic | 2 proton [periplasm] + 3 Menaquinol 8 [cytosol] + Nitrite [periplasm] => 2 Water [periplasm] + 3 Menaquinone 8 [cytosol] + Ammonium [periplasm] | several | - | - | -
Nitrate reductase (Menaquinol-8), periplasmatic | 2 proton [cytosol] + Menaquinol 8 [cytosol] + Nitrate [cytosol] => Water [cytosol] + 2 proton [periplasm] + Menaquinone 8 [cytosol] + Nitrite [cytosol] | several | - | - | -
Cytochrome c nitrite reductase | 6 Ferricytochrome c + 2 Water + Ammonium <=> 6 Ferrocytochrome C + 8 proton + Nitrite | cytosol | 1.7.2.2 | C201_RS02970 | -
Respiratory nitrate reductase, periplasmic (Menaquinol), periplasmatic | Menaquinol 8 [cytosol] + Nitrate [periplasm] => Water [periplasm] + Menaquinone 8 [cytosol] + Nitrite [periplasm] | several | - | - | -
Ammonia-forming cytochrome c nitrite reductase, periplasmic (Ubiquinol), periplasmatic | 2 proton [periplasm] + Nitrite [periplasm] + 3 Ubiquinol-8 [cytosol] => 2 Water [periplasm] + Ammonium [periplasm] + 3 Ubiquinone-8 [cytosol] | several | - | - | -
Trimethylamine N-oxide reductase (menaquinol 8) | proton + Menaquinol 8 + Trimethylamine N-oxide => Water + Menaquinone 8 + trimethylamine | cytosol | 1.6.6.9 | C201_RS17980 and C201_RS17990 and C201_RS17985 | -
Trimethylamine N-oxide reductase menaquinol 8 (extracellular) irreversible, periplasmatic | proton [periplasm] + Menaquinol 8 [cytosol] + Trimethylamine N-oxide [periplasm] => Water [periplasm] + Menaquinone 8 [cytosol] + trimethylamine [periplasm] | several | - | - | -
Trimethylamine N-oxide reductase demethylmenaquinol 8 (extracellular), periplasmatic | 2-Demethylmenaquinol 8 [cytosol] + proton [periplasm] + Trimethylamine N-oxide [periplasm] <=> 2-Demethylmenaquinone 8 [cytosol] + Water [periplasm] + trimethylamine [periplasm] | several | - | - | -
Hydrogenase (Demethylmenaquinone-8: 2 protons) | 2-Demethylmenaquinone 8 + Hydrogen => 2-Demethylmenaquinol 8 | cytosol | 1.12.99.6 | (C201_RS17585 or C201_RS08195) and (C201_RS17590 or C201_RS08180) | -
Dimethyl sulfoxide reductase (Demethylmenaquinol 8) | 2-Demethylmenaquinol 8 + Dimethyl sulfoxide => 2-Demethylmenaquinone 8 + Dimethyl sulfide + Water | cytosol | 1.8.5.3 | C201_RS17985 and C201_RS17990 and C201_RS17980 | -
NADH dehydrogenase (demethylmenaquinone-8 & 0 protons) | 2-Demethylmenaquinone 8 + proton + Nicotinamide adenine dinucleotide - reduced => 2-Demethylmenaquinol 8 + Nicotinamide adenine dinucleotide | cytosol | 1.6.5.3 | C201_RS16935 | -
Dimethyl sulfoxide reductase (2-demethylmenaquinone), periplasmatic | 2-Demethylmenaquinol 8 [cytosol] + Dimethyl sulfoxide [periplasm] => 2-Demethylmenaquinone 8 [cytosol] + Dimethyl sulfide [periplasm] + Water [periplasm] | several | - | - | -
Trimethylamine N-oxide reductase (demethylmenaquinol 8) | 2-Demethylmenaquinol 8 + proton + Trimethylamine N-oxide => 2-Demethylmenaquinone 8 + Water + trimethylamine | cytosol | 1.6.6.9 | C201_RS17980 and C201_RS17990 and C201_RS17985 | -
NADH dehydrogenase (ubiquinone-8 ) | proton + Nicotinamide adenine dinucleotide - reduced + Ubiquinone-8 => Nicotinamide adenine dinucleotide + Ubiquinol-8 | cytosol | 1.6.5.3 | C201_RS16935 | -
NADH dehydrogenase (ubiquinone-8 & 3.5 protons), periplasmatic | 4.5 proton [cytosol] + Nicotinamide adenine dinucleotide - reduced [cytosol] + Ubiquinone-8 [cytosol] => 3.5 proton [periplasm] + Nicotinamide adenine dinucleotide [cytosol] + Ubiquinol-8 [cytosol] | several | - | - | -
Nitrate reductase (Ubiquinol-8), periplasmatic | 2 proton [cytosol] + Nitrate [cytosol] + Ubiquinol-8 [cytosol] => Water [cytosol] + 2 proton [periplasm] + Nitrite [cytosol] + Ubiquinone-8 [cytosol] | several | - | - | -
Respiratory nitrate reductase, periplasmic (Ubiquinol), periplasmatic | Nitrate [periplasm] + Ubiquinol-8 [cytosol] => Water [periplasm] + Nitrite [periplasm] + Ubiquinone-8 [cytosol] | several | - | - | -

Genes: C201_RS17980, C201_RS17990, C201_RS17985, C201_RS17780, C201_RS03685, C201_RS17585, C201_RS08195, C201_RS17590, C201_RS08180, C201_RS16935, C201_RS02970